One subsystem of Escherichia coli str. K-12 substr. MG1655 (brsynth/rpExtractSink), a genome-scale metabolic model of Escherichia coli K-12: 7 reactions and 10 genes.
The model file names no subsystems; reactions are grouped by the subsystem or pathway that their identifiers have in BiGG, VMH, KEGG or MetaCyc, so a group may be only a fragment of its pathway.

reaction | equation | compartment | EC | gene rule | PMID
R29CE564 | H(+) + NADH + oxaloacetate ⇌ NAD(+) + (S)-malate | cytoplasm | 1.1.1.299, 1.1.1.37 | MDH_ECOLI | -
R65B6F499 | 1-pyrroline-5-carboxylate + 2 H2O + NAD(+) → H(+) + NADH + L-glutamate | cytoplasm | 1.5.1.12 | PUTA_ECOLI | -
RED78552D | H2O + fumarate ⇌ (S)-malate | cytoplasm | 4.2.1.2 | FUMA_ECOLI or FUMB_ECOLI or FUMC_ECOLI | -
RA3DDFF9E | CoA + succinate + ATP ⇌ ADP + phosphate + succinyl-CoA | cytoplasm | 6.2.1.5 | SUCC_ECOLI and SUCD_ECOLI | -
RFA5C4F15 | H2O + acetyl-CoA + oxaloacetate → H(+) + CoA + citrate | cytoplasm | 2.3.3.1, 2.3.3.16, 2.3.3.3 | CISY_ECOLI | -
RCB2584A5 | citrate ⇌ H2O + cis-aconitate | cytoplasm | 4.2.1.3 | ACNA_ECOLI or ACNB_ECOLI | -
R79C39036 | H2O + cis-aconitate ⇌ isocitrate | cytoplasm | 4.2.1.3 | ACNA_ECOLI or ACNB_ECOLI | -

Subsystem: seed:TCA Cycle/Fumarate to Oxaloacetate